# Nitrogen cycle - Pseudomonas taiwanensis
KEGG pathway ptai01310
Organism: Pseudomonas taiwanensis (Prokaryotes > Bacteria > other Gammaproteobacteria > Pseudomonas)
The steps and any description are KEGG's general ones. This genome's genes are matched to them by orthology.
Class: Pathway map

Reactions:
- Nitrite => Ammonia. Ammonia + 3 NAD+ + 2 H2O <=> Nitrite + 3 NADH + 3 H+ (R00787, EC 1.7.1.15). Catalysed by nitrite reductase (NADH) large subunit: nirB (ICN73_12755); nitrite reductase (NADH) small subunit: nirD (ICN73_12760).
